Generated from BioCyc Pathway/Genome Database (SystemsBioinformatics/pub-data), a genome-scale metabolic model of Pseudomonas putida KT2440: subsystems with one or two reactions (part 4 of 4)
The model file names no subsystems; reactions are grouped by the subsystem or pathway that their identifiers have in BiGG, VMH, KEGG or MetaCyc, so a group may be only a fragment of its pathway.

glutathione-mediated detoxification I
1. GSHTRAN-RXN, EC 2.5.1.18
   RX + glutathione -> a glutathione-S-conjugate + HX  (CCO-CYTOSOL)
   Genes: (PP_1894) or (PP_2654) or (PP_0183) or (PP_2933)
   Note: BIOCYC: GSHTRAN-RXN

indole glucosinolate activation (intact plant cell)
1. RXNQT-4363, EC 2.5.1.18
   indolylmethylisothiocyanate + glutathione -> indol-3-ylmethylisothiocyanate-glutathione  (CCO-CYTOSOL)
   Genes: (PP_1894) or (PP_2654) or (PP_0183) or (PP_2933)
   Note: BIOCYC: RXNQT-4363
2. RXN-19574, EC 3.4.19.13
   indol-3-ylmethylisothiocyanate-[gamma-Glu-Cys} + H2O -> indol-3-ylmethylisothiocyanate-L-cysteine + L-glutamate  (CCO-CYTOSOL)
   Genes: PP_4659
   Note: BIOCYC: RXN-19574

pyoverdine I biosynthesis
1. RXN-11128, EC 1.14.13.195
   L-ornithine + NADPH + oxygen -> N5-hydroxy-L-ornithine + NADP+ + H2O  (CCO-CYTOSOL)
   Genes: PP_3796
   Note: BIOCYC: RXN-11128

L-arginine degradation X (arginine monooxygenase pathway)
1. 4-Guanidinobutanamide amidohydrolase, EC 3.5.1.4
   4-guanidinobutyramide + H2O -> 4-guanidinobutanoate + ammonium  (CCO-CYTOSOL)
   Genes: PP_5629
   Note: BIOCYC: GUANIDINOBUTANAMIDE-NH3-RXN

glucose and glucose-1-phosphate degradation
1. D-Glucose-1-phosphate phosphohydrolase, EC 3.1.3.10
   alpha-D-glucopyranose 1-phosphate + H2O -> D-glucopyranose + phosphate  (CCO-CYTOSOL)
   Genes: PP_2052
   Note: BIOCYC: GLUCOSE-1-PHOSPHAT-RXN

gliotoxin biosynthesis
1. 3-benzyl-3,6-dihydroxy-6-(hydroxymethyl)-diketopiperazine glutathione S-transferase, EC 2.5.1.18
   3-benzyl-3,6-dihydroxy-6-(hydroxymethyl)-diketopiperazine + 2 glutathione <-> 3-benzyl-3,6 -bis(glutathione)- 6-(hydroxymethyl)-diketopiperazine + 2 H2O  (CCO-CYTOSOL)
   Genes: (PP_1894) or (PP_2654) or (PP_0183) or (PP_2933)
   Note: BIOCYC: RXN-15680

thiamine salvage II
1. 2-Methyl-4-amino-5-hydroxymethylpyrimidine-diphosphate:4-methyl-5-, EC 2.5.1.3
   4-methyl-5-(2-phosphooxyethyl)thiazole + 4-amino-2-methyl-5-(diphosphomethyl)pyrimidine + H+ -> thiamine phosphate + diphosphate  (CCO-CYTOSOL)
   Genes: (PP_1348) or (PP_4783)
   Note: BIOCYC: THI-P-SYN-RXN

thiamine diphosphate biosynthesis II (Bacillus)
1. 2-methyl-4-amino-5-hydroxymethylpyrimidine-diphosphate:2-(2-carboxy-4-methylthiazol-5-yl)ethyl phosphate 2-methyl-4-aminopyrimidine-5-methenyltransferase, EC 2.5.1.3
   2-(2-carboxy-4-methylthiazol-5-yl)ethyl phosphate + 4-amino-2-methyl-5-(diphosphomethyl)pyrimidine + 2 H+ -> thiamine phosphate + CO2 + diphosphate  (CCO-CYTOSOL)
   Genes: (PP_1348) or (PP_4783)
   Note: BIOCYC: RXN-12610

indole-3-acetate biosynthesis III (bacteria)
1. Indole-3-acetamide amidohydrolase, EC 3.5.1.4
   (indol-3-yl)acetamide + H2O -> (indol-3-yl)acetate + ammonium  (CCO-CYTOSOL)
   Genes: PP_5629
   Note: BIOCYC: RXNN-404

formate to nitrite electron transfer
1. menaquinol-cytochrome c reductase, EC 1.10.2.2
   2 an oxidized c-type cytochrome [CCO-OUT] + a menaquinol [CCO-CYTOSOL] -> 2 a reduced c-type cytochrome [CCO-OUT] + a menaquinone [CCO-CYTOSOL] + 2 H+ [CCO-OUT]
   Genes: PP_1317
   Note: BIOCYC: RXN-14107
2. menaquinol-cytochrome c reductase, EC 1.10.2.2
   2 an oxidized [NrfB protein] [CCO-OUT] + a menaquinol [CCO-CYTOSOL] -> 2 a reduced [NrfB protein] [CCO-OUT] + a menaquinone [CCO-CYTOSOL] + 2 H+ [CCO-OUT]
   Genes: PP_1317
   Note: BIOCYC: RXN-18604

thiamine diphosphate biosynthesis I (E. coli)
1. thiamin phosphate synthase, EC 2.5.1.3
   4-amino-2-methyl-5-(diphosphomethyl)pyrimidine + 2-[(2R,5Z)-2-carboxy-4-methylthiazol-5(2H)-ylidene]ethyl phosphate + 2 H+ -> thiamine phosphate + CO2 + diphosphate  (CCO-CYTOSOL)
   Genes: (PP_1348) or (PP_4783)
   Note: BIOCYC: RXN-12611

4-hydroxy-2-nonenal detoxification
1. RXN-13673, EC 2.5.1.18
   4-hydroxy-2-nonenal + glutathione -> (glutathion-S-yl)-4-hydroxy-2-nonenal  (CCO-CYTOSOL)
   Genes: (PP_1894) or (PP_2654) or (PP_0183) or (PP_2933)
   Note: BIOCYC: RXN-13673
2. RXN-13675, EC 3.4.19.13
   (glutathion-S-yl)-4-hydroxy-2-nonenal + H2O -> S-(4-hydroxy-nonenal-3-yl)-L-cysteinylglycine + L-glutamate  (CCO-CYTOSOL)
   Genes: PP_4659
   Note: BIOCYC: RXN-13675

superpathway of acrylonitrile degradation
1. AMID5, EC 3.5.1.4
   acrylamide + H2O -> acrylate + ammonium  (CCO-CYTOSOL)
   Genes: PP_5629
   Note: BIOCYC: R311-RXN

O-antigen building blocks biosynthesis (E. coli)
1. UDP-D-galactopyranose furanomutase, EC 5.4.99.9
   UDP-alpha-D-galactose -> UDP-alpha-D-galactofuranose  (CCO-CYTOSOL)
   Note: BIOCYC: GALPMUT-RXN

D-glucarate degradation II
1. D-Glucarate hydro-lyase, EC 4.2.1.40
   D-glucarate -> 5-dehydro-4-deoxy-D-glucarate + H2O  (CCO-CYTOSOL)
   Genes: PP_4757
   Note: BIOCYC: GLUCARDEHYDRA-RXN

norspermidine biosynthesis
1. carboxynorspermidine carboxy-lyase (norspermidine-forming), EC 4.1.1.96
   carboxynorspermidine + H+ <-> norspermidine + CO2  (CCO-CYTOSOL)
   Genes: PP_2929
   Note: BIOCYC: RXN-9380

L-methionine degradation II
1. L-methionine methanethiol-lyase
   L-methionine -> methanethiol + (2Z)-2-aminobut-2-enoate + H+  (CCO-CYTOSOL)
   Genes: PP_1308
   Note: BIOCYC: RXN-14301

vanillin and vanillate degradation I
1. RXN-2-VANILLATE/CPD-1301//3-4-DIHYDROXYBENZOATE/CPD-1302.51., EC 2.1.1.341
   tetrahydropteroyl tri-L-glutamate + vanillate -> 5-methyltetrahydropteroyl tri-L-glutamate + protocatechuate  (CCO-CYTOSOL)
   Genes: (PP_3736) or (PP_3737)
   Note: BIOCYC: RXN-2

dimethyl sulfide biosynthesis from methionine
1. L-Methionine methanethiol-lyase (deaminating), EC 4.4.1.11
   L-methionine + H2O -> methanethiol + 2-oxobutanoate + ammonium  (CCO-CYTOSOL)
   Genes: PP_1308
   Note: BIOCYC: METHIONINE-GAMMA-LYASE-RXN

UDP-alpha-D-glucuronate biosynthesis (from UDP-glucose)
1. UDPglucose:NAD+ oxidoreductase, EC 1.1.1.22
   UDP-alpha-D-glucose + 2 NAD+ + H2O -> UDP-alpha-D-glucuronate + 2 NADH + 3 H+  (CCO-CYTOSOL)
   Genes: PP_2926
   Note: BIOCYC: UGD-RXN

methylglyoxal degradation V
1. (S)-lactate:ferricytochrome-c 2-oxidoreductase, EC 1.1.2.3
   (S)-lactate + 2 an oxidized c-type cytochrome <-> 2 a reduced c-type cytochrome + pyruvate + 2 H+  (CCO-CYTOSOL)
   Genes: PP_4736
   Note: BIOCYC: L-LACTATE-DEHYDROGENASE-CYTOCHROME-RXN

PWY-5340, SO4ASSIM-PWY, SULFATE-CYS-PWY, PWY-5345
1. ATP:sulfate adenylyltransferase, EC 2.7.7.4
   sulfate + ATP + H+ -> adenosine 5'-phosphosulfate + diphosphate  (CCO-CYTOSOL)
   Genes: (PP_1303) or (PP_1304)
   Note: BIOCYC: SULFATE-ADENYLYLTRANS-RXN
2. ATP:adenylylsulfate 3'-phosphotransferase, EC 2.7.1.25
   adenosine 5'-phosphosulfate + ATP -> ADP + 3'-phosphoadenylyl-sulfate + H+  (CCO-CYTOSOL)
   Genes: PP_1304
   Note: BIOCYC: ADENYLYLSULFKIN-RXN

superpathway of seleno-compound metabolism
1. ATP:sulfate adenylyltransferase, EC 2.7.7.4
   selenate + ATP + 2 H+ <-> adenosine 5'-phosphoselenate + diphosphate  (CCO-CYTOSOL)
   Genes: (PP_1303) or (PP_1304)
   Note: BIOCYC: RXN-12720
2. O3-Acetyl-L-serine acetate-lyase (adding hydrogen sulfide), EC 2.5.1.47
   hydrogen selenide + O-acetyl-L-serine <-> L-selenocysteine + acetate + H+  (CCO-CYTOSOL)
   Genes: (PP_1654) or (PP_4571)
   Note: BIOCYC: RXN-12726

methylsalicylate degradation
1. RXNQT-4366, EC 3.1.1.1
   methylsalicylate + H2O -> salicylate + methanol + H+  (CCO-CYTOSOL)
   Genes: (PP_1127) or (PP_0364) or (PP_0418) or (PP_1296)
   Note: BIOCYC: RXNQT-4366

methyl indole-3-acetate interconversion
1. RXN-10711, EC 3.1.1.1
   methyl (indol-3-yl)acetate + H2O -> (indol-3-yl)acetate + methanol + H+  (CCO-CYTOSOL)
   Genes: (PP_1127) or (PP_0364) or (PP_0418) or (PP_1296)
   Note: BIOCYC: RXN-10711

protein SAMPylation and SAMP-mediated thiolation
1. RXN-18694, EC 2.8.1.12
   2 a thiocarboxylated [SAMP] C-terminal glycine + cyclic pyranopterin phosphate + H2O -> 2 a [SAMP] C-terminal glycine + molybdopterin + 4 H+  (CCO-CYTOSOL)
   Genes: (PP_1293) or (PP_1294)
   Note: BIOCYC: RXN-18694

NAD biosynthesis from 2-amino-3-carboxymuconate semialdehyde
1. rxn02989
   aminocarboxymuconate semialdehyde -> quinolinate + H2O  (CCO-CYTOSOL)
   Note: BIOCYC: RXN-5721

lupulone and humulone biosynthesis
1. RXN-18446, EC 6.2.1.1
   isovalerate + ATP + CoA -> isovaleryl-CoA + AMP + diphosphate  (CCO-CYTOSOL)
   Genes: (PP_4487) or (PP_4702)
   Note: BIOCYC: RXN-18446

PWY0-1313, PWY66-21
1. Acetate:CoA ligase (AMP-forming), EC 6.2.1.1
   acetate + ATP + CoA -> acetyl-CoA + AMP + diphosphate  (CCO-CYTOSOL)
   Genes: (PP_4487) or (PP_4702)
   Note: BIOCYC: ACETATE--COA-LIGASE-RXN

L-isoleucine biosynthesis V
1. RXN-18448, EC 6.2.1.1
   2-methylbutanoate + ATP + CoA -> 2-methylbutanoyl-CoA + AMP + diphosphate  (CCO-CYTOSOL)
   Genes: (PP_4487) or (PP_4702)
   Note: BIOCYC: RXN-18448

urea degradation II
1. Urea amidohydrolase, EC 3.5.1.5
   urea + 2 H+ + H2O -> CO2 + 2 ammonium  (CCO-CYTOSOL)
   Genes: (PP_2843) or (PP_2844) or (PP_2845)
   Note: BIOCYC: UREASE-RXN

colupulone and cohumulone biosynthesis
1. RXN-18447, EC 6.2.1.1
   isobutanoate + ATP + CoA -> isobutanoyl-CoA + AMP + diphosphate  (CCO-CYTOSOL)
   Genes: (PP_4487) or (PP_4702)
   Note: BIOCYC: RXN-18447

PWY-6497, PWY-6499, PWY-5159, PWY-6501, PWY-6486
1. 25-DIOXOVALERATE-DEHYDROGENASE-RXN, EC 1.2.1.26
   2,5-dioxopentanoate + NADP+ + H2O -> NADPH + 2-oxoglutarate + 2 H+  (CCO-CYTOSOL)
   Genes: (PP_1256) or (PP_3602) or (PP_2585)
   Note: BIOCYC: 25-DIOXOVALERATE-DEHYDROGENASE-RXN

Lysine degradation
1. L-Pipecolate:NADP+ 2-oxidoreductase, EC 1.5.1.21
   1-piperideine-2-carboxylate + NADPH + 2 H+ -> L-pipecolate + NADP+  (CCO-CYTOSOL)
   Genes: PP_3591
   Note: BIOCYC: RXN-19250

superpathway of hexuronide and hexuronate degradation
1. D-Altronate hydro-lyase, EC 4.2.1.7
   D-altronate <-> 2-dehydro-3-deoxy-D-gluconate + H2O  (CCO-CYTOSOL)
   Genes: PP_2834
   Note: BIOCYC: ALTRODEHYDRAT-RXN

phosphopantothenate biosynthesis III (archaebacteria)
1. RXN-15635, EC 2.1.2.11
   5,10-methylene-tetrahydromethanopterin + 3-methyl-2-oxobutanoate + H2O <-> tetrahydromethanopterin + 2-dehydropantoate  (CCO-CYTOSOL)
   Genes: PP_4699
   Note: BIOCYC: RXN-15635

L-fucose degradation II
1. L-fuconate dehydratase, EC 4.2.1.68
   L-fuconate <-> 2-dehydro-3-deoxy-L-fuconate + H2O  (CCO-CYTOSOL)
   Genes: PP_2831
   Note: BIOCYC: L-FUCONATE-HYDRATASE-RXN

superpathway of L-arginine, putrescine, and 4-aminobutanoate degradation
1. 4-aminobutanal:NAD+ 1-oxidoreductase, EC 1.2.1.19
   4-aminobutanal + NAD+ + H2O <-> 4-aminobutanoate + NADH + 2 H+  (CCO-CYTOSOL)
   Genes: (PP_1481) or (PP_2801)
   Note: BIOCYC: AMINOBUTDEHYDROG-RXN

tetrahydromethanopterin biosynthesis
1. RXN-15733, EC 2.7.6.3
   2-amino-6-[1-hydroxyethyl]-7-methyl-7,8-dihydropterin + ATP <-> [1-(2-amino-7-methyl-4-oxo-7,8-dihydro-3H-pteridin-6-yl)]ethyl diphosphate + AMP + H+  (CCO-CYTOSOL)
   Genes: (PP_0393) or (PP_4698)
   Note: BIOCYC: RXN-15733

superpathway of bacteriochlorophyll a biosynthesis
1. Mg-protoporphyrin IX magnesium-lyase, EC 6.6.1.1
   Mg2+ + protoporphyrin IX + ATP + H2O -> Mg-protoporphyrin + ADP + 3 H+ + phosphate  (CCO-CYTOSOL)
   Genes: PP_3506
   Note: BIOCYC: RXN1F-20

preQ0 biosynthesis
1. 6-carboxytetrahydropterin synthase, EC 4.1.2.50
   7,8-dihydroneopterin 3'-triphosphate + H2O <-> 6-carboxy-5,6,7,8-tetrahydropterin + triphosphate + acetaldehyde + 2 H+  (CCO-CYTOSOL)
   Genes: PP_2341
   Note: BIOCYC: RXN0-5507
2. 7-carboxy-7-deazaguanine synthase, EC 4.3.99.3
   6-carboxy-5,6,7,8-tetrahydropterin + H+ <-> 7-carboxy-7-deazaguanine + ammonium  (CCO-CYTOSOL)
   Genes: PP_1225
   Note: BIOCYC: RXN0-6575

sterculate biosynthesis
1. RXN-7421, EC 2.1.1.79
   a [glycerolipid]-oleate + S-adenosyl-L-methionine -> a [glycerolipid]-dihydrosterculate + S-adenosyl-L-homocysteine + H+  (CCO-CYTOSOL)
   Genes: PP_2734
   Note: BIOCYC: RXN-7421

cyclopropane fatty acid (CFA) biosynthesis
1. 2.1.1.79-RXN
   a [phospholipid] olefinic fatty acid + S-adenosyl-L-methionine -> a [phospholipid] cyclopropane fatty acid + S-adenosyl-L-homocysteine + H+  (CCO-CYTOSOL)
   Genes: PP_2734
   Note: BIOCYC: 2.1.1.79-RXN

superpathway of purine nucleotides de novo biosynthesis II
1. RXN0-747, EC 1.17.4.1
   an oxidized NrdH glutaredoxin-like protein + dADP + H2O <-> a reduced NrdH glutaredoxin-like protein + ADP  (CCO-CYTOSOL)
   Genes: (PP_1177) or (PP_1179)
   Note: BIOCYC: RXN0-747
2. RXN0-748, EC 1.17.4.1
   an oxidized NrdH glutaredoxin-like protein + dGDP + H2O <-> a reduced NrdH glutaredoxin-like protein + GDP  (CCO-CYTOSOL)
   Genes: (PP_1177) or (PP_1179)
   Note: BIOCYC: RXN0-748

superpathway of pyrimidine deoxyribonucleotides de novo biosynthesis (E. coli)
1. RXN0-722, EC 1.17.4.1
   a reduced NrdH glutaredoxin-like protein + UDP -> an oxidized NrdH glutaredoxin-like protein + dUDP + H2O  (CCO-CYTOSOL)
   Genes: (PP_1177) or (PP_1179)
   Note: BIOCYC: RXN0-722
2. RIBONUCLEOSIDE-DIP-REDUCTII-RXN, EC 1.17.4.1
   an oxidized NrdH glutaredoxin-like protein + dCDP + H2O <-> a reduced NrdH glutaredoxin-like protein + CDP  (CCO-CYTOSOL)
   Genes: (PP_1177) or (PP_1179)
   Note: BIOCYC: RIBONUCLEOSIDE-DIP-REDUCTII-RXN

PWY-7227, PWY-7229
1. ADPREDUCT-RXN, EC 1.17.4.1
   ADP + a reduced thioredoxin -> dADP + an oxidized thioredoxin + H2O  (CCO-CYTOSOL)
   Genes: (PP_1177) or (PP_1179)
   Note: BIOCYC: ADPREDUCT-RXN
2. ATP:nucleoside-diphosphate phosphatransferase, EC 2.7.4.6
   dADP + ATP -> dATP + ADP  (CCO-CYTOSOL)
   Genes: PP_0849
   Note: BIOCYC: DADPKIN-RXN

PWY-7226, PWY-7228
1. GDPREDUCT-RXN, EC 1.17.4.1
   GDP + a reduced thioredoxin -> dGDP + an oxidized thioredoxin + H2O  (CCO-CYTOSOL)
   Genes: (PP_1177) or (PP_1179)
   Note: BIOCYC: GDPREDUCT-RXN
2. ATP:nucleoside-diphosphate phosphatransferase, EC 2.7.4.6
   dGDP + ATP -> dGTP + ADP  (CCO-CYTOSOL)
   Genes: PP_0849
   Note: BIOCYC: DGDPKIN-RXN

aromatic biogenic amine degradation (bacteria)
1. 3,4-Dihydroxyphenylacetaldehyde:NAD+ oxidoreductase, EC 1.2.1.3
   3,4-dihydroxyphenylacetaldehyde + NAD+ + H2O -> 3,4-dihydroxyphenylacetate + NADH + 2 H+  (CCO-CYTOSOL)
   Genes: (PP_0545) or (PP_2487) or (PP_2680)
   Note: BIOCYC: RXN6666-5

dimethylsulfoniopropanoate biosynthesis I (Wollastonia)
1. RXN-9758, EC 1.2.1.3
   3-dimethylsulfoniopropionaldehyde + NAD+ + H2O -> dimethylsulfoniopropanoate + NADH + 2 H+  (CCO-CYTOSOL)
   Genes: (PP_0545) or (PP_2487) or (PP_2680)
   Note: BIOCYC: RXN-9758

Entner-Doudoroff pathway III (semi-phosphorylative)
1. RXN-3443, EC 1.2.1.3
   D-glyceraldehyde 3-phosphate + NAD+ + H2O -> 3-phospho-D-glycerate + NADH + 2 H+  (CCO-CYTOSOL)
   Genes: (PP_0545) or (PP_2487) or (PP_2680)
   Note: BIOCYC: RXN-3443

fatty acid alpha-oxidation II
1. RXN66-472, EC 1.2.1.3
   a 2-methyl branched 2,3,4-saturated fatty aldehyde + NAD+ + H2O -> a 2-methyl branched 2,3,4-saturated fatty acid + NADH + 2 H+  (CCO-CYTOSOL)
   Genes: (PP_2680) or (PP_2487) or (PP_0545)
   Note: BIOCYC: RXN66-472
2. 3-methyl-branched fatty acyl-CoA ligase, EC 6.2.1.3
   a 3-methyl-branched 2,3,4-saturated fatty acid + ATP + CoA -> a 3-methyl-branched 2,3,4-saturated fatty acyl-CoA + AMP + diphosphate  (CCO-CYTOSOL)
   Genes: (PP_4550) or (PP_4549) or (PP_2038) or (PP_4063) or (PP_3724) or (PP_2709) or (PP_2213) or (PP_3458)
   Note: BIOCYC: RXN66-469

glutathione degradation (DUG pathway-yeast)
1. glutathione hydralase (periplasmic), EC 3.4.19.13
   glutathione + H2O -> L-cysteinylglycine + L-glutamate  (CCO-CYTOSOL)
   Genes: PP_4659
   Note: BIOCYC: RXN-12618

histamine degradation
1. Imidazole acetaldehyde:NAD+ oxidoreductase, EC 1.2.1.3
   imidazole acetaldehyde + NAD+ + H2O -> 4-imidazoleacetate + NADH + 2 H+  (CCO-CYTOSOL)
   Genes: (PP_0545) or (PP_2487) or (PP_2680)
   Note: BIOCYC: RXN-10089

L-ascorbate biosynthesis IV
1. L-Gulono-1,4-lactone lactonohydrolase, EC 3.1.1.17
   L-gulono-1,4-lactone + H2O -> L-gulonate + H+  (CCO-CYTOSOL)
   Genes: PP_1170
   Note: BIOCYC: RXN-8783

putrescine degradation III
1. N4-Acetylaminobutanal:NAD+ oxidoreductase, EC 1.2.1.3
   4-acetamidobutanal + NAD+ + H2O -> 4-acetamidobutanoate + NADH + 2 H+  (CCO-CYTOSOL)
   Genes: (PP_0545) or (PP_2487) or (PP_2680)
   Note: BIOCYC: RXN-37

PYRIDOXSYN-PWY, PLPSAL-PWY, PWY0-845
1. Pyridoxine 5-phosphate:oxygen oxidoreductase (deaminating), EC 1.4.3.5
   pyridoxine 5'-phosphate + oxygen -> pyridoxal 5'-phosphate + hydrogen peroxide  (CCO-CYTOSOL)
   Genes: PP_1129
   Note: BIOCYC: PNPOXI-RXN

succinate to cytochrome bd oxidase electron transfer
1. RXN0-5266-CPD-9956/OXYGEN-MOLECULE/PROTON//UBIQUINONE-8/PROTON/WATER.59., EC 1.10.3.14
   2 ubiquinol-8 [T] + oxygen [CCO-IN] + 4 H+ [CCO-IN] -> 2 ubiquinone-8 [T] + 2 H2O [CCO-IN] + 4 H+ [CCO-OUT]
   Genes: PP_3338
   Note: BIOCYC: RXN0-5266

CYSTSYN-PWY, SULFATE-CYS-PWY
1. serine O-acetyltransferase, EC 2.3.1.30
   acetyl-CoA + L-serine -> O-acetyl-L-serine + CoA  (CCO-CYTOSOL)
   Genes: (PP_0228) or (PP_0385) or (PP_0840) or (PP_1110)
   Note: BIOCYC: SERINE-O-ACETTRAN-RXN
2. O3-Acetyl-L-serine acetate-lyase (adding hydrogen sulfide), EC 2.5.1.47
   O-acetyl-L-serine + hydrogen sulfide -> L-cysteine + acetate + H+  (CCO-CYTOSOL)
   Genes: (PP_1654) or (PP_4571)
   Note: BIOCYC: ACSERLY-RXN

sphingosine and sphingosine-1-phosphate metabolism
1. RXN-16656, EC 1.2.1.3
   (2E)-hexadecenal + NAD+ + H2O -> (2E)-hexadecenoate + NADH + 2 H+  (CCO-CYTOSOL)
   Genes: (PP_0545) or (PP_2487) or (PP_2680)
   Note: BIOCYC: RXN-16656

fatty acid beta-oxidation III (unsaturated, odd number)
1. ENOYL-COA-DELTA-ISOM-RXN-CPD-14925//T2-DECENOYL-COA.27., EC 5.3.3.8
   (3Z)-dec-3-enoyl-CoA -> (2E)-dec-2-enoyl-CoA  (CCO-CYTOSOL)
   Genes: PP_3284
   Note: BIOCYC: ENOYL-COA-DELTA-ISOM-RXN

Limonene and pinene degradation
1. Aldehyde:NAD+ oxidoreductase, EC 1.2.1.3
   perillyl aldehyde + NAD+ + H2O -> perillate + NADH + 2 H+  (CCO-CYTOSOL)
   Genes: (PP_0545) or (PP_2487) or (PP_2680)
   Note: BIOCYC: RXN-14280

pyrimidine deoxyribonucleotides de novo biosynthesis II
1. dCTP aminohydrolase, EC 3.5.4.13
   dCTP + H+ + H2O -> dUTP + ammonium  (CCO-CYTOSOL)
   Genes: PP_1100
   Note: BIOCYC: DCTP-DEAM-RXN

L-tryptophan degradation X (mammalian, via tryptamine)
1. Indole-3-acetaldehyde:NAD+ oxidoreductase, EC 1.2.1.3
   (indol-3-yl)acetaldehyde + NAD+ + H2O -> (indol-3-yl)acetate + NADH + 2 H+  (CCO-CYTOSOL)
   Genes: (PP_0545) or (PP_2487) or (PP_2680)
   Note: BIOCYC: RXN-10715

S-(6-hydroxy-4-methylhexan-4-yl)-L-cysteinylglycine biosynthesis
1. RXN-19604, EC 3.4.19.13
   3-(glutathion-S-yl)-3-methylhexan-1-ol + H2O -> S-(6-hydroxy-4-methylhexan-4-yl)-L-cysteinylglycine + L-glutamate  (CCO-CYTOSOL)
   Genes: PP_4659
   Note: BIOCYC: RXN-19604

fatty acid alpha-oxidation I
1. aldehyde dehydrogenase (decanal, NAD), EC 1.2.1.3
   decanal + NAD+ + H2O -> decanoate + NADH + 2 H+  (CCO-CYTOSOL)
   Genes: (PP_2680) or (PP_2487) or (PP_0545)
   Note: BIOCYC: RXN-16653
2. aldehyde dehydrogenase (dodecanal, NAD), EC 1.2.1.3
   dodecanal + NAD+ + H2O -> laurate + NADH + 2 H+  (CCO-CYTOSOL)
   Genes: (PP_2680) or (PP_2487) or (PP_0545)
   Note: BIOCYC: RXN-16654

formaldehyde oxidation IV (thiol-independent)
1. Formaldehyde:NAD+ oxidoreductase, EC 1.2.1.46
   formaldehyde + NAD+ + H2O -> formate + NADH + 2 H+  (CCO-CYTOSOL)
   Genes: (PP_0328) or (PP_2680) or (PP_2487) or (PP_0545)
   Note: BIOCYC: FORMALDEHYDE-DEHYDROGENASE-RXN

phenylethylamine degradation I
1. Phenylacetaldehyde:NAD+ oxidoreductase, EC 1.2.1.39
   phenylacetaldehyde + NAD+ + H2O <-> phenylacetate + NADH + 2 H+  (CCO-CYTOSOL)
   Genes: (PP_3463) or (PP_2680) or (PP_2487) or (PP_0545)
   Note: BIOCYC: PHENDEHYD-RXN

mandelate degradation I
1. Benzaldehyde:NAD+ oxidoreductase, EC 1.2.1.28
   benzaldehyde + NAD+ + H2O <-> benzoate + NADH + 2 H+  (CCO-CYTOSOL)
   Genes: (PP_1948) or (PP_2680) or (PP_2487) or (PP_0545)
   Note: BIOCYC: BENZALDEHYDE-DEHYDROGENASE-NAD+-RXN

Ascorbate and aldarate metabolism
1. D-Glucuronolactone:NAD+ oxidoreductase, EC 1.2.1.3
   D-glucurono-6,3-lactone + NAD+ + 2 H2O -> D-glucarate + NADH + 3 H+  (CCO-CYTOSOL)
   Genes: (PP_0545) or (PP_2487) or (PP_2680)
   Note: BIOCYC: RXN-14225

SALVPURINE2-PWY, PWY-5695
1. Xanthosine:orthophosphate ribosyltransferase, EC 2.4.2.1
   xanthosine + phosphate -> alpha-D-ribose-1-phosphate + xanthine  (CCO-CYTOSOL)
   Genes: PP_3254
   Note: BIOCYC: XANTHOSINEPHOSPHORY-RXN

hypoglycin biosynthesis
1. RXN-9157, EC 2.3.2.2
   hypoglycin A + glutathione -> hypoglycin B + L-cysteinylglycine  (CCO-CYTOSOL)
   Genes: (PP_3535) or (PP_4659)
   Note: BIOCYC: RXN-9157

ARGSYN-PWY, ARGSYNBSUB-PWY, CITRULLINE-DEG-PWY, ARGDEGRAD-PWY
1. Carbamoyl-phosphate:L-ornithine carbamoyltransferase, EC 2.1.3.3
   carbamoyl phosphate + L-ornithine <-> L-citrulline + H+ + phosphate  (CCO-CYTOSOL)
   Genes: (PP_1000) or (PP_1079)
   Note: BIOCYC: ORNCARBAMTRANSFER-RXN

PWY-4261, PWY0-381
1. ATP:glycerol 3-phosphotransferase, EC 2.7.1.30
   glycerol + ATP -> sn-glycerol 3-phosphate + ADP + H+  (CCO-CYTOSOL)
   Genes: PP_1075
   Note: BIOCYC: GLYCEROL-KIN-RXN

glycerol-3-phosphate to cytochrome bo oxidase electron transfer
1. glycerol-3-phosphate dehydrogenase (ubiquinone-8), EC 1.1.5.3
   ubiquinone-8 + sn-glycerol 3-phosphate -> glycerone phosphate + ubiquinol-8  (CCO-CYTOSOL)
   Genes: PP_1073
   Note: BIOCYC: GLYC3PDEHYDROG-RXN

4-sulfocatechol degradation
1. rxn03590, EC 1.13.11.3
   4-sulfocatechol + oxygen -> 3-sulfomuconate + 2 H+  (CCO-CYTOSOL)
   Genes: (PP_4655) or (PP_4656)
   Note: BIOCYC: RXN-9731

atrazine degradation I (aerobic)
1. 4-(Ethylamino)-2-hydroxy-6-(isopropylamino)-1,3,5-triazine, EC 3.5.4.43
   hydroxyatrazine + H+ + H2O <-> N-isopropylammelide + ethylamine  (CCO-CYTOSOL)
   Genes: PP_2584
   Note: BIOCYC: R122-RXN

QUINATEDEG-PWY, SHIKIMATEDEG-PWY
1. 3-Dehydroshikimate hydro-lyase, EC 4.2.1.118
   3-dehydroshikimate -> protocatechuate + H2O  (CCO-CYTOSOL)
   Genes: PP_2554
   Note: BIOCYC: DHSHIKIMATE-DEHYDRO-RXN

ketolysis
1. Succinyl-CoA:3-oxo-acid CoA-transferase, EC 2.8.3.5
   acetoacetate + succinyl-CoA <-> acetoacetyl-CoA + succinate  (CCO-CYTOSOL)
   Genes: (PP_3122) or (PP_3123)
   Note: BIOCYC: RXNI-2

(S)-reticuline biosynthesis I
1. 3-Hydroxy-L-tyrosine carboxy-lyase, EC 4.1.1.28
   L-dopa + H+ <-> dopamine + CO2  (CCO-CYTOSOL)
   Genes: PP_2552
   Note: BIOCYC: RXN66-221

oxygenic photosynthesis
1. NADP+:ferredoxin oxidoreductase, EC 1.18.1.2
   2 a reduced ferredoxin [iron-sulfur] cluster + NADP+ + H+ <-> 2 an oxidized ferredoxin [iron-sulfur] cluster + NADPH  (CCO-CYTOSOL)
   Genes: (PP_1638) or (PP_4646)
   Note: BIOCYC: RXN-17897

serotonin and melatonin biosynthesis
1. 5-hydroxytryptophan decarboxylase, EC 4.1.1.28
   5-hydroxy-L-tryptophan + H+ <-> serotonin + CO2  (CCO-CYTOSOL)
   Genes: PP_2552
   Note: BIOCYC: RXN3DJ-170

S-methyl-5-thio-alpha-D-ribose 1-phosphate degradation II
1. O-Acetyl-L-homoserine acetate-lyase (adding methanethiol), EC 2.5.1.49
   methanethiol + O-acetyl-L-homoserine <-> acetate + L-methionine + H+  (CCO-CYTOSOL)
   Genes: PP_2528
   Note: BIOCYC: O-ACETYLHOMOSERINE-THIOL-LYASE-RXN

acetoacetate degradation (to acetyl CoA)
1. Acetyl-CoA:acetyl-CoA C-acetyltransferase, EC 2.3.1.9
   2 acetyl-CoA <-> acetoacetyl-CoA + CoA  (CCO-CYTOSOL)
   Genes: (PP_2215) or (PP_3754) or (PP_4636)
   Note: BIOCYC: ACETYL-COA-ACETYLTRANSFER-RXN

L-leucine degradation IV (Stickland reaction)
1. RXN-17524, EC 1.3.1.44
   4-methylpent-2-enoyl-CoA + NADH + H+ -> isocaproyl-CoA + NAD+  (CCO-CYTOSOL)
   Genes: PP_4635
   Note: BIOCYC: RXN-17524

PWY-5695, PWY-7221, PWY-7228
1. IMP:NAD+ oxidoreductase, EC 1.1.1.205
   IMP + NAD+ + H2O <-> XMP + NADH + H+  (CCO-CYTOSOL)
   Genes: PP_1031
   Note: BIOCYC: IMP-DEHYDROG-RXN

pyruvate fermentation to butanol I
1. rxn02528, EC 1.1.1.-
   butan-1-ol + NADP+ <-> butan-1-al + NADPH + H+  (CCO-CYTOSOL)
   Genes: PP_2492
   Note: BIOCYC: ENZRXN-201-RXN
2. rxn02527, EC 1.1.1.-
   butan-1-ol + NAD+ <-> butan-1-al + NADH + H+  (CCO-CYTOSOL)
   Genes: (PP_3839) or (PP_2492)
   Note: BIOCYC: RXN-161

GALLATE-DEGRADATION-II-PWY, PWY-6339
1. 4-oxalomesaconate keto---enol-isomerase, EC 5.3.2.8
   (1E)-4-oxobut-1-ene-1,2,4-tricarboxylate <-> (1E,3E)-4-hydroxybuta-1,3-diene-1,2,4-tricarboxylate  (CCO-CYTOSOL)
   Genes: PP_2513
   Note: BIOCYC: RXN-9983

spermidine biosynthesis II
1. carboxyspermidine carboxy-lyase (spermidine-forming), EC 4.1.1.-
   carboxyspermidine + H+ <-> spermidine + CO2  (CCO-CYTOSOL)
   Genes: PP_2929
   Note: BIOCYC: RXN-11564

Entner-Doudoroff shunt
1. 6-Phospho-D-gluconate hydro-lyase, EC 4.2.1.12
   D-gluconate 6-phosphate -> 2-dehydro-3-deoxy-D-gluconate 6-phosphate + H2O  (CCO-CYTOSOL)
   Genes: PP_1010
   Note: BIOCYC: PGLUCONDEHYDRAT-RXN
2. 2-dehydro-3-deoxy-D-gluconate-6-phosphate, EC 4.1.2.14, 4.1.2.55
   2-dehydro-3-deoxy-D-gluconate 6-phosphate -> D-glyceraldehyde 3-phosphate + pyruvate  (CCO-CYTOSOL)
   Genes: PP_1024
   Note: BIOCYC: KDPGALDOL-RXN

glutarate degradation
1. RXN0-5364, EC 1.1.3.-
   (S)-2-hydroxyglutarate + oxygen -> hydrogen peroxide + 2-oxoglutarate  (CCO-CYTOSOL)
   Genes: PP_2910
   Note: BIOCYC: RXN0-5364

Valine, leucine and isoleucine degradation
1. L-leucine:NAD+ oxidoreductase(deaminating), EC 1.4.1.9
   L-leucine + NAD+ + H2O <-> 4-methyl-2-oxopentanoate + NADH + H+ + ammonium  (CCO-CYTOSOL)
   Genes: PP_4617
   Note: BIOCYC: LEUCINE-DEHYDROGENASE-RXN

naphthalene degradation (aerobic)
1. rxn03485, EC 5.99.1.4
   2-hydroxychromene-2-carboxylate <-> trans-O-hydroxybenzylidenepyruvate  (CCO-CYTOSOL)
   Genes: PP_2882
   Note: BIOCYC: RXNN-386

Fructose and mannose metabolism
1. D-Mannose ketol-isomerase, EC 5.3.1.7
   aldehydo-D-mannose <-> keto-D-fructose  (CCO-CYTOSOL)
   Genes: PP_1014
   Note: BIOCYC: MANNOSE-ISOMERASE-RXN

CITRULLINE-DEG-PWY, ARGDEGRAD-PWY, PWY0-41
1. ATP:carbamate phosphotransferase, EC 2.7.2.2
   CO2 + ATP + ammonium <-> carbamoyl phosphate + ADP + 2 H+  (CCO-CYTOSOL)
   Genes: PP_0999
   Note: BIOCYC: CARBAMATE-KINASE-RXN

superpathway of allantoin degradation in yeast
1. Urea-1-carboxylate amidohydrolase, EC 3.5.1.54
   urea-1-carboxylate + 3 H+ + H2O <-> 2 CO2 + 2 ammonium  (CCO-CYTOSOL)
   Genes: PP_4576
   Note: BIOCYC: ALLOPHANATE-HYDROLASE-RXN

nicotine degradation IV
1. RXN66-81, EC 1.14.13.8
   (S)-nicotine + NADPH + oxygen -> nicotine-1'-N-oxide + NADP+ + H2O  (CCO-CYTOSOL)
   Genes: PP_2805
   Note: BIOCYC: RXN66-81

SERDEG-PWY, LCYSDEG-PWY
1. RXN-15124
   2-aminoprop-2-enoate -> 2-iminopropanoate  (CCO-CYTOSOL)
   Note: BIOCYC: RXN-15124
2. RXN-15127, EC 3.5.99.10
   2-iminopropanoate + H2O -> pyruvate + ammonium  (CCO-CYTOSOL)
   Note: BIOCYC: RXN-15127

hydrogen sulfide biosynthesis II (mammalian)
1. L-Cysteine L-homocysteine-lyase (deaminating), EC 4.4.1.1, 4.4.1.28
   L-cysteine + H2O -> hydrogen sulfide + pyruvate + ammonium  (CCO-CYTOSOL)
   Genes: PP_4571
   Note: BIOCYC: LCYSDESULF-RXN

L-cysteine degradation II
1. RXN-15129
   L-cysteine -> 2-aminoprop-2-enoate + hydrogen sulfide  (CCO-CYTOSOL)
   Genes: PP_4571
   Note: BIOCYC: RXN-15129

L-cysteine biosynthesis III (from L-homocysteine)
1. RXN-14048
   L-cystathionine -> L-cysteine + (2Z)-2-aminobut-2-enoate + H+  (CCO-CYTOSOL)
   Genes: PP_4571
   Note: BIOCYC: RXN-14048

methanol oxidation to formaldehyde II
1. methanol:NAD+ oxidoreductase, EC 1.1.1.244
   methanol + NAD+ <-> formaldehyde + NADH + H+  (CCO-CYTOSOL)
   Genes: PP_2492
   Note: BIOCYC: METHANOL-DEHYDROGENASE-RXN

pyrimidine ribonucleosides salvage III
1. Cytidine ribohydrolase, EC 3.2.2.3
   cytidine + H2O -> cytosine + D-ribofuranose  (CCO-CYTOSOL)
   Genes: PP_2460
   Note: BIOCYC: RXN0-361

2-deoxy-D-ribose degradation I
1. RXN-14223, EC 2.7.1.15
   2'-deoxyribose + ATP -> 2-deoxy-D-ribose 5-phosphate + ADP + H+  (CCO-CYTOSOL)
   Genes: PP_2458
   Note: BIOCYC: RXN-14223

ASPASN-PWY, ASPARAGINE-DEG1-PWY
1. L-Asparagine amidohydrolase, EC 3.5.1.1, 3.5.1.38
   L-asparagine + H2O -> L-aspartate + ammonium  (CCO-CYTOSOL)
   Genes: (PP_0495) or (PP_2453)
   Note: BIOCYC: ASPARAGHYD-RXN

echinomycin and triostin A biosynthesis
1. RXN-17155, EC 2.3.1.-
   quinoxaline-2-carboxyl adenylate + an aryl-carrier protein -> a quinoxaline-2-carboxyl-[aryl-carrier protein] + AMP + H+  (CCO-CYTOSOL)
   Genes: (PP_1915) or (PP_2777)
   Note: BIOCYC: RXN-17155

thiazole biosynthesis I (facultative anaerobic bacteria)
1. RXN-14382
   a [ThiI sulfur-carrier protein]-L-cysteine + an [L-cysteine desulfurase]-S-sulfanyl-L-cysteine -> a [ThiI sulfur-carrier protein]-S-sulfanyl-L-cysteine + an [L-cysteine desulfurase]-L-cysteine  (CCO-CYTOSOL)
   Genes: (PP_0842) or (PP_1529) or (PP_2435)
   Note: BIOCYC: RXN-14382

L-alanine biosynthesis III
1. IscS
   L-cysteine + an [L-cysteine desulfurase]-L-cysteine -> an [L-cysteine desulfurase]-S-sulfanyl-L-cysteine + L-alanine  (CCO-CYTOSOL)
   Genes: (PP_0842) or (PP_1529) or (PP_2435)
   Note: BIOCYC: RXN0-308
2. IscS, EC 2.8.1.7
   L-cysteine + an unsulfurated -> a sulfurated + L-alanine  (CCO-CYTOSOL)
   Genes: (PP_2435) or (PP_1529) or (PP_0842)
   Note: BIOCYC: RXN-12588

thiazole component of thiamine diphosphate biosynthesis I
1. RXN-9787, EC 2.8.1.7
   a [ThiI sulfur-carrier protein]-L-cysteine + L-cysteine -> a [ThiI sulfur-carrier protein]-S-sulfanyl-L-cysteine + L-alanine  (CCO-CYTOSOL)
   Genes: (PP_2435) or (PP_1529) or (PP_0842)
   Note: BIOCYC: RXN-9787

[2Fe-2S] iron-sulfur cluster biosynthesis
1. IscS, EC 2.8.1.7
   an [L-cysteine desulfurase] + L-cysteine -> an S-sulfanyl-[L-cysteine desulfurase] + L-alanine  (CCO-CYTOSOL)
   Genes: (PP_0842) or (PP_1529) or (PP_2435)
   Note: BIOCYC: RXN-15881

putrescine biosynthesis III
1. L-Ornithine carboxy-lyase, EC 4.1.1.17
   L-ornithine + H+ -> putrescine + CO2  (CCO-CYTOSOL)
   Genes: PP_0864
   Note: BIOCYC: ORNDECARBOX-RXN

arsenate detoxification I (glutaredoxin)
1. arsenate reductase (glutaredoxin), EC 1.20.4.1
   arsenate + a reduced glutaredoxin + H+ <-> arsenite + an oxidized glutaredoxin + H2O  (CCO-CYTOSOL)
   Genes: (PP_1645) or (PP_1928) or (PP_2716)
   Note: BIOCYC: RXN-982

oleate biosynthesis I (plants)
1. acyl coa transferase (c18:1(c9)), EC 6.2.1.3
   oleate + ATP + CoA -> oleoyl-CoA + AMP + diphosphate  (CCO-CYTOSOL)
   Genes: (PP_4550) or (PP_4549) or (PP_2038) or (PP_4063) or (PP_3724) or (PP_2709) or (PP_2213) or (PP_3458)
   Note: BIOCYC: RXN-9644

methylerythritol phosphate pathway II
1. (E)-4-hydroxy-3-methylbut-2-en-1-yl-diphosphate:oxidized ferredoxin oxidoreductase, EC 1.17.7.1
   (E)-4-hydroxy-3-methylbut-2-en-1-yl diphosphate + 2 an oxidized ferredoxin [iron-sulfur] cluster + H2O <-> 2-C-methyl-D-erythritol-2,4-cyclodiphosphate + 2 a reduced ferredoxin [iron-sulfur] cluster + H+  (CCO-CYTOSOL)
   Genes: PP_0853
   Note: BIOCYC: RXN0-882

Phenylpropanoid biosynthesis
1. coniferyl alcohol:NADP+ oxidoreductase, EC 1.1.1.194, 1.1.1.195
   coniferyl alcohol + NADP+ <-> coniferaldehyde + NADPH + H+  (CCO-CYTOSOL)
   Genes: PP_2426
   Note: BIOCYC: RXN-2602

icosapentaenoate biosynthesis II (6-desaturase, mammals)
1. LINOLENOYL-RXN, EC 6.2.1.3
   alpha-linolenate + ATP + CoA -> alpha-linolenoyl-CoA + AMP + diphosphate  (CCO-CYTOSOL)
   Genes: (PP_2213) or (PP_2709) or (PP_3458) or (PP_3724) or (PP_4063) or (PP_2038) or (PP_4549) or (PP_4550)
   Note: BIOCYC: LINOLENOYL-RXN

gamma-linolenate biosynthesis II (animals)
1. RXN-9673, EC 6.2.1.3
   linoleate + ATP + CoA -> linoleoyl-CoA + AMP + diphosphate  (CCO-CYTOSOL)
   Genes: (PP_2213) or (PP_2709) or (PP_3458) or (PP_3724) or (PP_4063) or (PP_2038) or (PP_4549) or (PP_4550)
   Note: BIOCYC: RXN-9673

cannabinoid biosynthesis
1. acyl coa transferase (c6:0), EC 6.2.1.2
   hexanoate + ATP + CoA -> hexanoyl-CoA + AMP + diphosphate  (CCO-CYTOSOL)
   Genes: (PP_4550) or (PP_4549) or (PP_2038) or (PP_4063) or (PP_3724) or (PP_3458) or (PP_2709) or (PP_2213)
   Note: BIOCYC: RXN-14172

PWY-6151, HSERMETANA-PWY, PWY-5345
1. 5-methyltetrahydropteroyltri-L-glutamate:L-homocysteine S-methyltransferase, EC 2.1.1.14
   5-methyltetrahydropteroyl tri-L-glutamate + L-homocysteine -> tetrahydropteroyl tri-L-glutamate + L-methionine  (CCO-CYTOSOL)
   Genes: (PP_2698) or (PP_2375)
   Note: BIOCYC: HOMOCYSMET-RXN